One subsystem of Path2Models BMID000000142521, a genome-scale metabolic model of Corynebacterium glutamicum (strain ATCC 13032 / DSM 20300 / JCM 1318 / LMG 3730 / NCIMB 10025): 42 reactions and 60 genes.
The model assigns no subsystems; reactions are grouped by the KEGG pathway of their KEGG reaction, so a group may be only a fragment of its pathway. Arrows are two-way because the pipeline did not curate directions.

reaction | equation | compartment | EC | gene rule | PMID
Acetyl-CoA:acetyl-CoA C-acetyltransferase | CoA + acetoacetyl-CoA(4-) <-> 2 acetyl-CoA(4-) | intracellular | 2.3.1.16, 2.3.1.9 | cg2625 | -
acetyl-CoA:3-methyl-2-oxobutanoate C-acetyltransferase (thioester-hydrolysing, carboxymethyl-forming) | H2O + acetyl-CoA(4-) + 3-methyl-2-oxobutanoate <-> H(+) + CoA + (2S)-2-isopropylmalate(2-) | intracellular | 2.3.3.13, 4.1.3.12 | cg0303 or MetaCyc_GJDM_260_MONOMER | -
acetyl-CoA:phosphate acetyltransferase | CoA + acetyl phosphate(2-) <-> acetyl-CoA(4-) + phosphate | intracellular | 2.3.1.8 | cg3048 or MetaCyc_GJDM_2736_MONOMER | -
acetyl-CoA:glyoxylate C-acetyltransferase (thioester-hydrolysing, carboxymethyl-forming) | H2O + acetyl-CoA(4-) + glyoxylate <-> H(+) + CoA + (S)-malate | intracellular | 2.3.3.9, 4.1.3.2 | cg2559 or MetaCyc_GJDM_2306_MONOMER | -
(S)-malate hydro-lyase (fumarate-forming) | H2O + fumarate(2-) <-> (S)-malate | intracellular | 4.2.1.2 | cg1145 or MetaCyc_GJDM_999_MONOMER | -
(S)-malate:NAD+ oxidoreductase | H(+) + NADH(2-) + oxaloacetate <-> NAD(+) + (S)-malate | intracellular | 1.1.1.299, 1.1.1.37, 1.1.1.38 | cg2613 or MetaCyc_GJDM_2356_MONOMER | -
(S)-Malate:(acceptor) oxidoreductase | H(+) + FAD + (S)-malate <-> H(+) + FADH2 + oxaloacetate | intracellular | 1.1.5.4, 1.1.99.16 | cg2192 | -
GTP:oxaloacetate carboxy-lyase (adding GTP;phosphoenolpyruvate-forming) | H(+) + oxaloacetate + GTP <-> CO(2) + GDP(2-) + phosphoenolpyruvate | intracellular | 4.1.1.32 | cg3169 or cg1787 or MetaCyc_GJDM_2845_MONOMER | -
pyruvate:thiamin diphosphate acetaldehydetransferase (decarboxylating) | H(+) + H(+) + pyruvate + Thiamine diphosphate <-> CO(2) + 2-Hydroxyethyl-ThPP | intracellular | 1.2.4.1, 2.2.1.6, 4.1.1.1 | cg2466 or cg1435 or cg1436 or cg0441 or cg0790 or MetaCyc_GJDM_2599_MONOMER or MetaCyc_GJDM_2223_MONOMER | -
R03270 | H(+) + [Dihydrolipoyllysine-residue acetyltransferase] S-acetyldihydrolipoyllysine + Thiamine diphosphate <-> 2-Hydroxyethyl-ThPP + Enzyme N6-(lipoyl)lysine | intracellular | 1.2.4.1 | cg2466 or cg0441 or cg0790 | -
enzyme N6-(dihydrolipoyl)lysine:NAD+ oxidoreductase | H(+) + NADH(2-) + Enzyme N6-(lipoyl)lysine <-> dihydrolipoylprotein + NAD(+) | intracellular | 1.8.1.4 | cg0441 or cg0790 or cg1280 or cg2421 or cg2466 | -
acetyl-CoA:enzyme N6-(dihydrolipoyl)lysine S-acetyltransferase | dihydrolipoylprotein + acetyl-CoA(4-) <-> CoA + [Dihydrolipoyllysine-residue acetyltransferase] S-acetyldihydrolipoyllysine | intracellular | 2.3.1.12 | cg0441 or cg0790 or cg2466 | -
Acetaldehyde:NAD+ oxidoreductase | H2O + acetaldehyde + NAD(+) <-> 2 H(+) + NADH(2-) + acetate | intracellular | 1.17.1.4, 1.2.1.18, 1.2.1.19, 1.2.1.21, 1.2.1.22, 1.2.1.24, 1.2.1.28, 1.2.1.3, 1.2.1.31, 1.2.1.32, 1.2.1.36, 1.2.1.39, 1.2.1.41, 1.2.1.46, 1.2.1.47, 1.2.1.48, 1.2.1.5, 1.2.1.69, 1.2.1.8, 1.5.1.12 | cg2953 or cg3096 or MetaCyc_GJDM_546_MONOMER or MetaCyc_GJDM_2657_MONOMER | -
ATP:acetate phosphotransferase | acetyl phosphate(2-) + ADP <-> acetate + ATP | intracellular | 2.7.2.1, 2.7.2.15 | cg3047 or MetaCyc_GJDM_2735_MONOMER | -
pyruvate:ubiquinone oxidoreductase | H2O + pyruvate + Ubiquinone <-> CO(2) + acetate + Ubiquinol | intracellular | 1.2.5.1 | cg2891 | -
Acetaldehyde:NADP+ oxidoreductase | H2O + NADP(+) + acetaldehyde <-> 2 H(+) + acetate + NADPH | intracellular | 1.2.1.3, 1.2.1.4, 1.2.1.5 | cg2953 or cg3096 | -
Acetyl phosphate phosphohydrolase | H2O + acetyl phosphate(2-) <-> H(+) + acetate + phosphate | intracellular | 3.6.1.7 | cg2266 | -
diphosphate:acetate phosphotransferase | acetyl phosphate(2-) + phosphate <-> diphosphate(3-) + acetate | intracellular | 2.7.2.12 | cg3047 | -
Acetyl-CoA hydrolase | H2O + acetyl-CoA(4-) <-> H(+) + CoA + acetate | intracellular | 3.1.2.1 | MetaCyc_GJDM_2558_MONOMER | -
ITP:oxaloacetate carboxy-lyase (adding ITP; phosphoenolpyruvate-forming) | H(+) + CO(2) + phosphoenolpyruvate + IDP <-> ITP(3-) + oxaloacetate | intracellular | 4.1.1.32, 4.1.1.49 | cg3169 or cg1787 | -
Pyruvate:carbon-dioxide ligase (ADP-forming) | pyruvate + ATP + bicarbonate <-> H(+) + oxaloacetate + ADP + phosphate | intracellular | 6.4.1.1 | cg0791 or MetaCyc_GJDM_682_MONOMER | -
phosphate:oxaloacetate carboxy-lyase (adding phosphate;phosphoenolpyruvate-forming) | H(+) + oxaloacetate + phosphate <-> CO(2) + H2O + phosphoenolpyruvate | intracellular | 4.1.1.31 | cg1787 or cg3169 | -
pyruvate:ferredoxin 2-oxidoreductase (CoA-acetylating) | H(+) + CO(2) + reduced ferredoxin + acetyl-CoA(4-) <-> CoA + oxidized ferredoxin + pyruvate | intracellular | 1.2.7.-, 1.2.7.1 | cg0441 or cg0790 or cg2466 | -
(S)-Lactate:NAD+ oxidoreductase | H(+) + NADH(2-) + pyruvate <-> (S)-lactate + NAD(+) | intracellular | 1.1.1.27 | cg3219 or cg3227 or MetaCyc_GJDM_2897_MONOMER or MetaCyc_GJDM_2890_MONOMER | -
(S)-Lactate:ferricytochrome-c 2-oxidoreductase | 2 H(+) + pyruvate + 2 ferrocytochrome c <-> (S)-lactate + 2 ferricytochrome c | intracellular | 1.1.2.3 | cg3227 or cg3219 | -
(S)-Lactate:oxaloacetate oxidoreductase | pyruvate + (S)-malate <-> (S)-lactate + oxaloacetate | intracellular | 1.1.99.7 | cg3219 or cg3227 | -
(S)-lactaldehyde:NAD+ oxidoreductase | H2O + (S)-lactaldehyde + NAD(+) <-> 2 H(+) + NADH(2-) + (S)-lactate | intracellular | 1.2.1.-, 1.2.1.21, 1.2.1.22 | MetaCyc_GJDM_55_MONOMER | -
(R)-Lactate:NAD+ oxidoreductase | H(+) + NADH(2-) + pyruvate <-> (R)-lactate + NAD(+) | intracellular | 1.1.1.28 | cg1027 or MetaCyc_GJDM_895_MONOMER | -
(R)-S-Lactoylglutathione hydrolase | H(+) + (R)-lactate + glutathione <-> (R)-S-lactoylglutathionate(1-) + H2O | intracellular | 3.1.2.6 | - | -
(R)-S-Lactoylglutathione methylglyoxal-lyase (isomerizing) | methylglyoxal + glutathione <-> (R)-S-lactoylglutathionate(1-) | intracellular | 4.4.1.5 | MetaCyc_GJDM_1203_MONOMER or MetaCyc_GJDM_933_MONOMER | -
acetaldehyde:NAD+ oxidoreductase (CoA-acetylating) | H(+) + NADH(2-) + acetyl-CoA(4-) <-> CoA + acetaldehyde + NAD(+) | intracellular | 1.2.1.10 | - | -
(S)-malate:NAD+ oxidoreductase (decarboxylating) | NAD(+) + (S)-malate <-> NADH(2-) + CO(2) + pyruvate | intracellular | 1.1.1.38, 1.1.1.39, 1.1.1.40, 4.1.1.3 | MetaCyc_GJDM_245_MONOMER | -
ATP:oxaloacetate carboxy-lyase (transphosphorylating;phosphoenolpyruvate-forming) | CO(2) + ADP + phosphoenolpyruvate <-> ATP + oxaloacetate | intracellular | 4.1.1.49 | cg1787 or cg3169 | -
oxaloacetate carboxy-lyase (pyruvate-forming) | H(+) + oxaloacetate <-> CO(2) + pyruvate | intracellular | 1.1.1.38, 1.1.1.40, 4.1.1.-, 4.1.1.3 | cg0791 | -
(S)-Malate:NADP+ oxidoreductase(oxaloacetate-decarboxylating) | CO(2) + pyruvate + NADPH <-> NADP(+) + (S)-malate | intracellular | 1.1.1.38, 1.1.1.39, 1.1.1.40, 4.1.1.3 | MetaCyc_GJDM_245_MONOMER or MetaCyc_GJDM_2987_MONOMER | -
(S)-malate:NADP+ oxidoreductase | H(+) + oxaloacetate + NADPH <-> NADP(+) + (S)-malate | intracellular | 1.1.1.299, 1.1.1.82 | cg2613 or MetaCyc_GJDM_654_MONOMER | -
ATP:pyruvate 2-O-phosphotransferase | pyruvate + ATP <-> H(+) + ADP + phosphoenolpyruvate | intracellular | 2.7.1.40 | cg2291 or cg3218 or cg2603 or cg0642 or cg0644 or MetaCyc_GJDM_2062_MONOMER or MetaCyc_GJDM_2889_MONOMER | -
ATP:pyruvate,water phosphotransferase | H2O + pyruvate + ATP <-> 2 H(+) + AMP + phosphoenolpyruvate + phosphate | intracellular | 2.7.9.2 | cg0642 or cg0644 or cg2291 or cg3218 or MetaCyc_GJDM_552_MONOMER | -
NTP:pyruvate O2-phosphotransferase | pyruvate + ribonucleoside triphosphate <-> ribonucleoside diphosphate + phosphoenolpyruvate | intracellular | 2.7.1.40 | cg2291 or cg3218 or cg0642 or cg0644 | -
Acetyl-CoA:formate C-acetyltransferase | CoA + pyruvate <-> acetyl-CoA(4-) + formate | intracellular | 1.97.1.4, 2.3.1.54 | cg0441 or cg0790 or cg2466 | -
Acetyl-CoA:carbon-dioxide ligase (ADP-forming) | H(+) + malonyl-CoA(5-) + ADP + phosphate <-> acetyl-CoA(4-) + ATP + bicarbonate | intracellular | 6.4.1.2 | cg0951 or cg0802 | -
Succinate:ubiquinone oxidoreductase | succinate(2-) + Ubiquinone <-> Ubiquinol + fumarate(2-) | intracellular | 1.3.5.1 | cg0445 or cg0446 or cg0447 | -

Subsystem: Pyruvate metabolism